One subsystem of Path2Models BMID000000141307, a genome-scale metabolic model of Isoptericola variabilis (strain 225): 8 reactions and 16 genes.
The model assigns no subsystems; reactions are grouped by the KEGG pathway of their KEGG reaction, so a group may be only a fragment of its pathway. Arrows are two-way because the pipeline did not curate directions.

reaction | equation | compartment | EC | gene rule | PMID
ATP:D-glucose 6-phosphotransferase | H(+) + beta-D-glucose 6-phosphate(2-) + ADP <=> ATP + D-glucopyranose | intracellular | 2.7.1.1, 2.7.1.2 | Isova_1817 | -
1D-myo-inositol-3-phosphate lyase (isomerizing) | beta-D-glucose 6-phosphate(2-) <=> 1D-myo-inositol 3-phosphate(2-) | intracellular | 5.5.1.4 | Isova_2168 or Isova_3002 or MetaCyc_GI39_3060_MONOMER or MetaCyc_GI39_2209_MONOMER | -
1D-myo-Inositol 3-phosphate phosphohydrolase | H2O + 1D-myo-inositol 3-phosphate(2-) <=> myo-inositol + phosphate | intracellular | 3.1.3.25 | Isova_1786 or MetaCyc_GI39_2424_MONOMER | -
dTDP-6-deoxy-L-talose:NADP+ 4-oxidoreductase | H(+) + dTDP-4-dehydro-6-deoxy-L-mannose(2-) + NADPH <=> NADP(+) + dTDP-6-deoxy-beta-L-mannose | intracellular | 1.1.1.133, 1.1.1.134 | Isova_2397 or MetaCyc_GI39_2442_MONOMER | -
dTDP-4-dehydro-6-deoxy-D-glucose 3,5-epimerase | dTDP-4-dehydro-6-deoxy-L-mannose(2-) <=> dTDP-4-dehydro-6-deoxy-alpha-D-glucose | intracellular | 5.1.3.13 | Isova_2398 or MetaCyc_GI39_2443_MONOMER | -
dTDPglucose 4,6-hydro-lyase | H2O + dTDP-4-dehydro-6-deoxy-alpha-D-glucose <=> dTDP-alpha-D-glucose | intracellular | 4.2.1.46 | Isova_2414 or MetaCyc_GI39_2459_MONOMER | -
dTTP:alpha-D-glucose-1-phosphate thymidylyltransferase | H(+) + diphosphate(3-) + dTDP-alpha-D-glucose <=> H(+) + dTTP(3-) + alpha-D-glucose 1-phosphate(2-) | intracellular | 2.7.7.24, 2.7.7.33 | Isova_2396 or MetaCyc_GI39_2441_MONOMER | -
alpha-D-Glucose 1-phosphate 1,6-phosphomutase | beta-D-glucose 6-phosphate(2-) <=> alpha-D-glucose 1-phosphate(2-) | intracellular | 5.4.2.2, 5.4.2.5 | Isova_0234 | -

Genes: Isova_1817, Isova_1786, MetaCyc_GI39_2424_MONOMER, Isova_2168, Isova_3002, MetaCyc_GI39_3060_MONOMER, MetaCyc_GI39_2209_MONOMER, Isova_2397, MetaCyc_GI39_2442_MONOMER, Isova_2398, MetaCyc_GI39_2443_MONOMER, Isova_2414, MetaCyc_GI39_2459_MONOMER, Isova_2396, MetaCyc_GI39_2441_MONOMER, Isova_0234

Subsystem: Streptomycin biosynthesis